Shewanella_SEED_model (Waschina/gapseqEval): Isoquinoline alkaloid biosynthesis
Organism: an organism or community that the file does not name
3 reactions and 1 gene.
The model file names no subsystems; reactions are grouped by the subsystem or pathway that their identifiers have in BiGG, VMH, KEGG or MetaCyc, so a group may be only a fragment of its pathway.

- 2 O2 + H+ + Isocorypalmine <-> 2 H2O2 + Columbamine in the cytosol_0. (S)-Tetrahydrocolumbamine:oxigen oxidoreductase (EC 1.3.3.8), encoded by 6666666.524381.peg.2523.
- 2 O2 + H+ + Tetrahydropalmatine <-> 2 H2O2 + Palmatine in the cytosol_0. tetrahydropalmatine:oxygen oxidoreductase (EC 1.3.3.8), encoded by 6666666.524381.peg.2523.
- 2 O2 + H+ + (S)-Canadine <-> 2 H2O2 + Berberine in the cytosol_0. (S)-Tetrahydroberberine:oxigen oxidoreductase (EC 1.3.3.8), encoded by 6666666.524381.peg.2523.